Primary bile acid biosynthesis in Phascolarctobacterium succinatutens
Subsystem of 626940.1115 (emmamglass/ProbioticsAndWomensHealth), a genome-scale metabolic model of Phascolarctobacterium succinatutens. It holds 6 reactions and 3 genes.
The model file names no subsystems; reactions are grouped by the subsystem or pathway that their identifiers have in BiGG, VMH, KEGG or MetaCyc, so a group may be only a fragment of its pathway.
Gene identifiers with a prefix, such as sro:Sros_5941, appear to be sequence matches in KEGG and can belong to other species.

reaction | equation | compartment | EC | gene rule | PMID
rxn02795_c: Glycochenodeoxycholate amidohydrolase | Glycochenodeoxycholate + H2O <=> Chenodiol + Glycine | cytosol | 3.5.1.24 | sro:Sros_5941 | -
rxn04068_c: Glycocholate amidohydrolase | Glycocholate + H2O <=> Cholate + Glycine | cytosol | 3.5.1.24 | sro:Sros_5941 | -
rxn02015_c: Taurocholate amidohydrolase | Taurocholate + H2O <=> Taurine + Cholate | cytosol | 3.5.1.24 | sro:Sros_5941 | -
rxn02796_c: chenodeoxycholoyltaurine amidohydrolase | Taurochenodeoxycholate + H2O <=> Taurine + Chenodiol | cytosol | 3.5.1.24, 3.5.1.74 | sro:Sros_5941 | -
rxn14274_c: 3alpha,7alpha-dihydroxy-5beta-cholestanoyl-CoA 25-epimerase | (25R)-3alpha,7alpha-Dihydroxy-5beta-cholestanoyl-CoA <=> (25S)-3alpha,7alpha-Dihydroxy-5beta-cholestanoyl-CoA | cytosol | 5.1.99.4 | acom:CEW83_12730 or thu:AC731_008135 | -
rxn14311_c: 3alpha,7alpha,12alpha-trihydroxy-5beta-cholestan-26-oyl-CoA25-epimerase | (25R)-3alpha,7alpha,12alpha-Trihydroxy-5beta-cholestan-26-oyl-CoA <=> (25S)-3alpha,7alpha,12alpha-Trihydroxy-5beta-cholestan-26-oyl-CoA | cytosol | 5.1.99.4 | acom:CEW83_12730 or thu:AC731_008135 | -

Genes: sro:Sros_5941, acom:CEW83_12730, thu:AC731_008135